One subsystem of AGORA2 Staphylococcus aureus subsp aureus PB32, a genome-scale metabolic model of Staphylococcus aureus subsp aureus PB32, version 2.01: 4 reactions and 4 genes.

- Adenine + 5-Phospho-alpha-D-ribose 1-diphosphate -> AMP + Diphosphate in the cytosol. Adenine Phosphoribosyltransferase (EC 2.4.2.7, 2.4.2.8), encoded by D933_RS0105850.
- Guanine + 5-Phospho-alpha-D-ribose 1-diphosphate -> GMP + Diphosphate in the cytosol. Guanine Phosphoribosyltransferase (EC 2.4.2.22, 2.4.2.7, 2.4.2.8), encoded by D933_RS0104750.
- Hypoxanthine + 5-Phospho-alpha-D-ribose 1-diphosphate -> IMP + Diphosphate in the cytosol. Hypoxanthine Phosphoribosyltransferase (Hypoxanthine) (EC 2.4.2.8), encoded by D933_RS0104750.
- 5-Phospho-alpha-D-ribose 1-diphosphate + uracil -> Diphosphate + UMP in the cytosol. uracil phosphoribosyltransferase (EC 2.4.2.9), encoded by D933_RS0112670 and (D933_RS0112670 or D933_RS0100695).

Subsystem: Nucleotide salvage pathway